Thiamine metabolism in Borrelia turicatae
Subsystem of 142.3 (emmamglass/PATHGENN), a genome-scale metabolic model of Borrelia turicatae. It holds 3 reactions and 3 genes.
The model file names no subsystems; reactions are grouped by the subsystem or pathway that their identifiers have in BiGG, VMH, KEGG or MetaCyc, so a group may be only a fragment of its pathway.
Identifiers like btu:BT0099 are KEGG genes, often of other species, which seem to stand in for this genome's matching genes.

- TPP + H2O <-> Phosphate + H+ + Thiamine phosphate in the cytosol. Thiamin Diphosphate Phosphohydrolase (EC 3.6.1.15), encoded by btu:BT0099 or psuu:Psuf_007680.
- Thiamine phosphate + H2O -> Thiamin + Phosphate + H+ in the cytosol. Rxnqt-4191.D (EC 3.1.3.-, 3.1.3.100, 3.1.3.2), encoded by btu:BT0099 or psuu:Psuf_007680.
- Glycine -> Iminoglycine + 2 H+ in the cytosol. glycine oxidase (EC 1.4.3.19), encoded by als:DJ013_08200.